Lipopolysaccharide biosynthesis - Capnocytophaga sp. oral taxon 323
KEGG pathway col00540
Organism: Capnocytophaga sp. oral taxon 323 (Prokaryotes > Bacteria > Bacteroidota > Capnocytophaga)
Projected from a reference pathway through KEGG orthologs, so not all of it need apply to this organism.
Class: Metabolism > Glycan biosynthesis and metabolism

[KDO2-lipid A biosynthesis, Raetz pathway, LpxL-LpxM type (module M00060, partly present)]
Step 1: UDP-N-acetyl-alpha-D-glucosamine => UDP-3-O-(3-hydroxytetradecanoyl)-N-acetylglucosamine. (3R)-3-Hydroxytetradecanoyl-[acyl-carrier protein] + UDP-N-acetyl-alpha-D-glucosamine <=> Acyl-carrier protein + UDP-3-O-(3-hydroxytetradecanoyl)-N-acetylglucosamine (R04567, EC 2.3.1.129). Catalysed by UDP-N-acetylglucosamine acyltransferase: AM608_01265.
Step 2: UDP-3-O-(3-hydroxytetradecanoyl)-N-acetylglucosamine => UDP-3-O-(3-hydroxytetradecanoyl)-D-glucosamine. UDP-3-O-(3-hydroxytetradecanoyl)-N-acetylglucosamine + H2O <=> UDP-3-O-(3-hydroxytetradecanoyl)-D-glucosamine + Acetate (R04587, EC 3.5.1.108). Catalysed by UDP-3-O-[3-hydroxymyristoyl] N-acetylglucosamine deacetylase / 3-hydroxyacyl-[acyl-carrier-protein] dehydratase: AM608_01260.
Step 3: UDP-3-O-(3-hydroxytetradecanoyl)-D-glucosamine => UDP-2,3-bis(3-hydroxytetradecanoyl)glucosamine. UDP-3-O-(3-hydroxytetradecanoyl)-D-glucosamine + (3R)-3-Hydroxytetradecanoyl-[acyl-carrier protein] <=> UDP-2,3-bis(3-hydroxytetradecanoyl)glucosamine + Acyl-carrier protein (R04550, EC 2.3.1.191). Catalysed by UDP-3-O-[3-hydroxymyristoyl] glucosamine N-acyltransferase: AM608_01255, AM608_01275.
Step 4: UDP-2,3-bis(3-hydroxytetradecanoyl)glucosamine => Lipid X. UDP-2,3-bis(3-hydroxytetradecanoyl)glucosamine + H2O <=> UMP + Lipid X (R04549, EC 3.6.1.54). Catalysed by UDP-2,3-diacylglucosamine hydrolase: AM608_06555.
Step 5: UDP-2,3-bis(3-hydroxytetradecanoyl)glucosamine + Lipid X => Lipid A disaccharide. UDP-2,3-bis(3-hydroxytetradecanoyl)glucosamine + Lipid X <=> UDP + Lipid A disaccharide (R04606, EC 2.4.1.182). Catalysed by lipid-A-disaccharide synthase: AM608_03475.
Step 6: Lipid A disaccharide => 2,3,2'3'-Tetrakis(3-hydroxytetradecanoyl)-D-glucosaminyl-1,6-beta-D-glucosamine 1,4'-bisphosphate. ATP + Lipid A disaccharide <=> ADP + 2,3,2'3'-Tetrakis(3-hydroxytetradecanoyl)-D-glucosaminyl-1,6-beta-D-glucosamine 1,4'-bisphosphate (R04657, EC 2.7.1.130). Catalysed by tetraacyldisaccharide 4'-kinase: AM608_04415.
Step 7: 2,3,2'3'-Tetrakis(3-hydroxytetradecanoyl)-D-glucosaminyl-1,6-beta-D-glucosamine 1,4'-bisphosphate => 3-Deoxy-D-manno-octulosonyl-lipid IV(A). 2,3,2'3'-Tetrakis(3-hydroxytetradecanoyl)-D-glucosaminyl-1,6-beta-D-glucosamine 1,4'-bisphosphate + CMP-3-deoxy-D-manno-octulosonate <=> 3-Deoxy-D-manno-octulosonyl-lipid IV(A) + CMP (R04658, EC 2.4.99.12). Catalysed by 3-deoxy-D-manno-octulosonic-acid transferase: AM608_07515.
Step 8: 3-Deoxy-D-manno-octulosonyl-lipid IV(A) => KDO2-lipid IVA. 3-Deoxy-D-manno-octulosonyl-lipid IV(A) + CMP-3-deoxy-D-manno-octulosonate <=> KDO2-lipid IVA + CMP (R05074, EC 2.4.99.13). Catalysed by 3-deoxy-D-manno-octulosonic-acid transferase: AM608_07515.
Step 9: KDO2-lipid IVA => Lauroyl-KDO2-lipid IV(A). Reaction R05146. No gene is listed for this step.
Step 10: Lauroyl-KDO2-lipid IV(A) => KDO2-lipid A. Reaction R05075. No gene is listed for this step.

[Further reactions]
- 3-Deoxy-D-manno-octulosonyl-lipid IV(A) + CMP-3-deoxy-D-manno-octulosonate <=> Di[3-deoxy-D-manno-octulosonyl]-lipid IV(A) + CMP (R06285, EC 2.4.99.13). Catalysed by 3-deoxy-D-manno-octulosonic-acid transferase: AM608_07515.

[Other genes on the map]
- AM608_05050: lipid
